A KEGG organism pathway
Organism: Sinorhizobium meliloti 1021 (Prokaryotes > Bacteria > Alphaproteobacteria > Sinorhizobium)
The steps and any description are KEGG's general ones. This genome's genes are matched to them by orthology.

[Reactions]
* Geranylgeranyl diphosphate => Prephytoene diphosphate. 2 Geranylgeranyl diphosphate <=> Diphosphate + Prephytoene diphosphate (R02065, EC 2.5.1.32). Catalysed by 15-cis-phytoene synthase: crtB (SMc02055).
* Prephytoene diphosphate => 15-cis-Phytoene. Prephytoene diphosphate <=> Diphosphate + 15-cis-Phytoene (R04218, EC 2.5.1.32). Catalysed by 15-cis-phytoene synthase: crtB.
* Prephytoene diphosphate => 15-cis-Phytoene. Prephytoene diphosphate <=> all-trans-Phytoene + Diphosphate (R07270, EC 2.5.1.32). Catalysed by 15-cis-phytoene synthase: crtB.

Name of this pathway: Carotenoid biosynthesis - Sinorhizobium meliloti 1021
KEGG pathway sme00906
Class: Metabolism > Metabolism of terpenoids and polyketides
